Serinicoccus-marinus (paromita98/RECONSTRUCTION-OF-GENOME-SCALE-METABOLIC-MODEL): pyridoxal 5'-phosphate salvage II (plants)
Organism: Serinicoccus marinus
9 reactions and 1 gene.

- NADP + Pyridoxol <=> H+ + NADPH + Pyridoxal in the cytosol. Pyridoxine:NADP+ 4-oxidoreductase (EC 1.1.1.65), no gene assigned.
- ATP + Pyridoxal => H+ + ADP + Pyridoxal phosphate in the cytosol. ATP:pyridoxal 5'-phosphotransferase (EC 2.7.1.35), no gene assigned.
- NAD + Pyridoxine phosphate <=> H+ + NADH + Pyridoxal phosphate in the cytosol. pyridoxine 5'-phosphate oxidase (anaerboic (EC 1.4.3.5), no gene assigned.
- H2O + O2 + PM => H2O2 + NH3 + Pyridoxal in the cytosol. Pyridoxamine:oxygen oxidoreductase (deaminating) (EC 1.4.3.5), no gene assigned.
- O2 + Pyridoxol => H2O2 + Pyridoxal in the cytosol. Pyridoxine:oxygen oxidoreductase (deaminating) (EC 1.1.3.12), encoded by NZ_CP043808_1_1170893_1172527.
- ATP + Pyridoxol => H+ + ADP + Pyridoxine phosphate in the cytosol. ATP:pyridoxine 5'-phosphotransferase (EC 2.7.1.35), no gene assigned.
- O2 + Pyridoxine phosphate => H2O2 + Pyridoxal phosphate in the cytosol. Pyridoxine 5-phosphate:oxygen oxidoreductase (deaminating) (EC 1.4.3.5), no gene assigned.
- ATP + PM => H+ + ADP + Pyridoxamine phosphate in the cytosol. ATP:pyridoxal 5'-phosphotransferase (EC 2.7.1.35), no gene assigned.
- H2O + O2 + Pyridoxamine phosphate => H2O2 + NH3 + Pyridoxal phosphate in the cytosol. Pyridoxamine-5'-phosphate:oxygen oxidoreductase (deaminating) (EC 1.4.3.5), no gene assigned.